A KEGG organism pathway
Organism: Burkholderia humptydooensis MSMB43 (Prokaryotes > Bacteria > Betaproteobacteria > Burkholderia)
Derived from the reference map by orthology, which does not show that the pathway is active here.

[Genes]
  AQ610_06280: ceramide glucosyltransferase [K00720; EC 2.4.1.80]
  AQ610_17205: glucosyltransferase [K00720; EC 2.4.1.80]
  AQ610_06560: histidine ammonia-lyase [K01745; EC 4.3.1.3]
  AQ610_19180: histidine ammonia-lyase [K01745; EC 4.3.1.3]

The pathway described above: Cornified envelope formation - Burkholderia humptydooensis MSMB43
KEGG pathway bud04382
Class: Organismal Systems > Development and regeneration
